AGORA2 Staphylococcus aureus subsp aureus str JKD6008: Inositol phosphate metabolism
Organism: Staphylococcus aureus subsp aureus str JKD6008
3 reactions and 1 gene.

reaction | equation | compartment | EC | gene rule | PMID
Myo-Inositol 1-Phosphatase | H2O + 1D-myo-inositol 1-phosphate(2-) => myo-inositol + phosphate | cytosol | 3.1.3.25 | SAA6008_RS05605 | -
Myo-Inositol 3-Phosphatase | H2O + 1D-myo-inositol 3-phosphate(2-) => myo-inositol + phosphate | cytosol | 3.1.3.25 | SAA6008_RS05605 | -
Myo-Inositol 4-Phosphatase | H2O + 1D-myo-inositol 4-phosphate(2-) => myo-inositol + phosphate | cytosol | 3.1.3.25 | SAA6008_RS05605 | -